One subsystem of Listeria_monocytogenes_EGD-e_SEED_model (yw595/SEED), a genome-scale metabolic model of Listeria monocytogenes EGD: 25 reactions and 17 genes.

1. Deoxyinosine:orthophosphate ribosyltransferase, EC 2.4.2.4
   Phosphate + H+ + Deoxyinosine ⇌ HYXN + deoxyribose-1-phosphate  (cytosol)
   Genes: (peg.1848) or (peg.1944)

2. inosine:orthophosphate ribosyltransferase, EC 2.4.2.15
   Phosphate + H+ + Inosine ⇌ HYXN + Ribose 1-phosphate  (cytosol)
   Genes: (peg.1848) or (peg.1944)

3. IMP:pyrophosphate phosphoribosyltransferase, EC 2.4.2.8
   PRPP + HYXN → PPi + IMP  (cytosol)
   Genes: peg.217

4. IMP:L-aspartate ligase (GDP-forming), EC 6.3.4.4
   GTP + L-Aspartate + IMP → Phosphate + GDP + 2 H+ + Adenylosuccinate  (cytosol)
   Genes: peg.55

5. N6-(1,2-Dicarboxyethyl)AMP AMP-lyase, EC 4.3.2.2
   Adenylosuccinate ⇌ AMP + Fumarate  (cytosol)
   Genes: peg.1765

6. IMP:NAD+ oxidoreductase, EC 1.1.1.205
   H2O + NAD + IMP ⇌ NADH + H+ + XMP  (cytosol)
   Genes: (peg.132) or (peg.2747)

7. Xanthosine-5'-phosphate:L-glutamine amido-ligase (AMP-forming), EC 6.3.5.2
   H2O + ATP + L-Glutamine + XMP → PPi + AMP + L-Glutamate + H+ + GMP  (cytosol)
   Genes: peg.2889

8. Guanosine 5'-monophosphate phosphohydrolase, EC 3.1.3.5
   H2O + GMP → Phosphate + H+ + Guanosine  (cytosol)
   Genes: peg.2910

9. guanosine:orthophosphate ribosyltransferase, EC 2.4.2.15
   Phosphate + H+ + Guanosine ⇌ Guanine + Ribose 1-phosphate  (cytosol)
   Genes: (peg.1848) or (peg.1944)

10. GMP:pyrophosphate phosphoribosyltransferase, EC 2.4.2.7
   PRPP + Guanine → PPi + GMP  (cytosol)
   Genes: peg.217

11. Adenosine:orthophosphate ribosyltransferase, EC 2.4.2.1
   Phosphate + H+ + Adenosine ⇌ Adenine + Ribose 1-phosphate  (cytosol)
   Genes: (peg.1848) or (peg.1944)

12. AMP:pyrophosphate phosphoribosyltransferase, EC 2.4.2.8
   PRPP + Adenine → PPi + AMP  (cytosol)
   Genes: peg.1516

13. Xanthosine:orthophosphate ribosyltransferase, EC 2.4.2.-, 2.4.2.1
   Phosphate + H+ + Xanthosine ⇌ XAN + Ribose 1-phosphate  (cytosol)
   Genes: (peg.1848) or (peg.1944)

14. XMP:pyrophosphate phosphoribosyltransferase, EC 2.4.2.8
   PRPP + XAN → PPi + XMP  (cytosol)
   Genes: (peg.1876) or (peg.217)

15. Xanthosine 5'-phosphate phosphohydrolase, EC 3.1.3.5
   H2O + XMP → Phosphate + H+ + Xanthosine  (cytosol)
   Genes: peg.2910

16. Inosine 5'-monophosphate phosphohydrolase, EC 3.1.3.5
   H2O + IMP → Phosphate + H+ + Inosine  (cytosol)
   Genes: peg.2910

17. dGTP triphosphohydrolase, EC 3.1.5.1
   H2O + dGTP ⇌ H+ + Deoxyguanosine + Triphosphate  (cytosol)
   Genes: (peg.2555) or (peg.2646) or (peg.471)

18. ATP:deoxyguanosine 5'-phosphotransferase, EC 2.7.1.113
   ATP + Deoxyguanosine ⇌ ADP + dGMP  (cytosol)
   Genes: peg.1697

19. 2'-Deoxyguanosine 5'-monophosphate phosphohydrolase, EC 3.1.3.5
   H2O + dGMP → Phosphate + H+ + Deoxyguanosine  (cytosol)
   Genes: peg.2910

20. Adenosine 5'-monophosphate phosphohydrolase, EC 3.1.3.5
   H2O + AMP → Phosphate + H+ + Adenosine  (cytosol)
   Genes: peg.2910

21. ATP:AMP phosphotransferase, EC 2.7.4.3
   ATP + AMP ⇌ 2 ADP  (cytosol)
   Genes: peg.2601

22. ATP:nucleoside-diphosphate phosphatransferase, EC 2.7.4.6
   ATP + GDP ⇌ ADP + GTP  (cytosol)
   Genes: peg.1920

23. ATP:AMP phosphotransferase, EC 2.7.4.3
   ATP + dAMP ⇌ ADP + dADP  (cytosol)
   Genes: peg.2601

24. 2'-Deoxyadenosine 5'-monophosphate phosphohydrolase, EC 3.1.3.5
   H2O + dAMP → Phosphate + H+ + Deoxyadenosine  (cytosol)
   Genes: peg.2910

25. ATP:deoxyadenosine 5'-phosphotransferase, EC 2.7.1.76
   ATP + Deoxyadenosine ⇌ ADP + dAMP  (cytosol)
   Genes: peg.1697

Genes: peg.55, peg.1848, peg.1944, peg.1697, peg.2889, peg.2910, peg.1765, peg.2555, peg.2646, peg.471, peg.2601, peg.132, peg.2747, peg.217, peg.1876, peg.1920, peg.1516

Subsystem: Purine conversions